Pathway: Biosynthesis of secondary metabolites - Stenella coeruleoalba (striped dolphin) (part 2 of 2)
KEGG pathway scoo01110
Organism: Stenella coeruleoalba (striped dolphin)
The steps and any description are KEGG's general ones. This genome's genes are matched to them by orthology.
Only part of this genome's gene assignments is listed here.

## Further reactions
1,2-Diacyl-sn-glycerol <=> Phosphatidate. ATP + 1,2-Diacyl-sn-glycerol <=> ADP + Phosphatidate (R02240, EC 2.7.1.107). Catalysed by diacylglycerol kinase (ATP): DGKH (307176682), DGKE (307177411), DGKK (307180343), DGKQ (307185703), DGKG (307187266), DGKD (307187716), DGKZ (307191083), DGKI (307191159), DGKB (307192071), DGKA (307194955).
Links Triacylglycerol and 1,2-Diacyl-sn-glycerol. Triacylglycerol + CoA <=> 1,2-Diacyl-sn-glycerol + Acyl-CoA (R02251, EC 2.3.1.20). Catalysed by diacylglycerol O-acyltransferase 2: DGAT2 (307190806).
Phosphatidylcholine <=> (9Z,12Z,15Z)-Octadecatrienoic acid. Phosphatidylcholine + H2O <=> 1-Acyl-sn-glycero-3-phosphocholine + (9Z,12Z,15Z)-Octadecatrienoic acid (R07859, EC 3.1.1.4). Catalysed by secretory phospholipase A2: PLA2G12B (307175090), PLA2G5 (307186082), ACYUVP_011361 (307186088), ACYUVP_011372 (307186099), PLA2G12A (307186141), PLA2G3 (307196798), PLA2G1B (307196958), PLA2G10 (307198799); phospholipase B1, membrane-associated: PLB1 (307195827); cytosolic phospholipase A2: PLA2G4B (307181688), PLA2G4F (307182220), PLA2G4E (307182508), PLA2G4D (307182509), PLA2G4A (307189784); calcium-independent phospholipase A2: PLA2G6 (307194598).
Phosphatidylethanolamine <=> 1,2-Diacyl-sn-glycerol. Phosphatidylethanolamine + H2O <=> 1,2-Diacyl-sn-glycerol + Ethanolamine phosphate (R02052, EC 3.1.4.62). Catalysed by sphingomyelin synthase / ceramide phosphoethanolamine synthase / phosphatidylethanolamine phospholipase C: SGMS1 (307175679), SGMS2 (307186204); ceramide phosphoethanolamine synthase / phosphatidylethanolamine phospholipase C: SAMD8 (307175084).
L-Glutamate 5-semialdehyde <=> L-Glutamyl 5-phosphate. L-Glutamate 5-semialdehyde + Orthophosphate + NADP+ <=> L-Glutamyl 5-phosphate + NADPH + H+ (R03313, EC 1.2.1.41). Catalysed by delta-1-pyrroline-5-carboxylate synthetase: ALDH18A1.
L-Ornithine <=> Putrescine. L-Ornithine <=> Putrescine + CO2 (R00670, EC 4.1.1.17). Catalysed by ornithine decarboxylase: ACYUVP_006970 (307181697), ODC1 (307195830).
N-Methylputrescine <=> 1-Methylpyrrolinium. N-Methylputrescine + Oxygen + H+ <=> 1-Methylpyrrolinium + Hydrogen peroxide + Ammonia (R04027, EC 1.4.3.21). Catalysed by primary-amine oxidase: AOC2, AOC3.
sn-Glycerol 3-phosphate <=> Glycerone phosphate. sn-Glycerol 3-phosphate + NAD+ <=> Glycerone phosphate + NADH + H+ (R00842, EC 1.1.1.8). Catalysed by glycerol-3-phosphate dehydrogenase (NAD+): GPD1L (307193464), GPD1 (307194279), ACYUVP_020690 (307195417).
3-Methoxy-4-hydroxy-5-polyprenylbenzoate <=> 2-Polyprenyl-6-methoxyphenol. 3-Methoxy-4-hydroxy-5-polyprenylbenzoate <=> 2-Polyprenyl-6-methoxyphenol + CO2 (R08772, EC 4.1.1.130). Catalysed by 4-hydroxy-3-methoxy-5-polyprenylbenzoate decarboxylase: COQ4 (307189631).
2-Polyprenyl-3-methyl-6-methoxy-1,4-benzoquinone <=> 2-Polyprenyl-3-methyl-5-hydroxy-6-methoxy-1,4-benzoquinone. 2-Polyprenyl-3-methyl-6-methoxy-1,4-benzoquinone + NADH + Oxygen <=> 2-Polyprenyl-3-methyl-5-hydroxy-6-methoxy-1,4-benzoquinone + NAD+ + H2O (R13408, EC 1.14.13.253). Catalysed by 3-demethoxyubiquinone 3-hydroxylase (NADH): COQ7 (307174777).
D-Fructose 6-phosphate <=> D-Fructose 1,6-bisphosphate. ATP + D-Fructose 6-phosphate <=> ADP + D-Fructose 1,6-bisphosphate (R00756, EC 2.7.1.11). Catalysed by 6-phosphofructokinase 1: PFKP (307182629), PFKL (307187290), PFKM (307194040).
D-Fructose 1,6-bisphosphate <=> Glycerone phosphate + D-Glyceraldehyde 3-phosphate (R01068, EC 4.1.2.13). Catalysed by fructose-bisphosphate aldolase, class I: ALDOC (307178127), ALDOB (307189380), ALDOA (307198276).
D-Glyceraldehyde 3-phosphate <=> Glycerone phosphate (R01015, EC 5.3.1.1). Catalysed by triosephosphate isomerase (TIM): TPI1 (307193874).
D-Glyceraldehyde 3-phosphate <=> 3-Phospho-D-glyceroyl phosphate. D-Glyceraldehyde 3-phosphate + Orthophosphate + NAD+ <=> 3-Phospho-D-glyceroyl phosphate + NADH + H+ (R01061, EC 1.2.1.12). Catalysed by glyceraldehyde 3-phosphate dehydrogenase (phosphorylating): GAPDH (307193862).
D-Ribose 5-phosphate <=> 5-Phospho-alpha-D-ribose 1-diphosphate. ATP + D-Ribose 5-phosphate <=> AMP + 5-Phospho-alpha-D-ribose 1-diphosphate (R01049, EC 2.7.6.1). Catalysed by ribose-phosphate pyrophosphokinase: PRPS1 (307180414), PRPS2 (307180523), PRPS1L1 (307191598).
D-Ribose 5-phosphate <=> D-Ribulose 5-phosphate (R01056, EC 5.3.1.6). Catalysed by ribose 5-phosphate isomerase A: RPIA (307195947).
L-2-Aminoadipate <=> 2-Oxoadipate. L-2-Aminoadipate + 2-Oxoglutarate <=> 2-Oxoadipate + L-Glutamate (R01939, EC 2.6.1.39). Catalysed by kynurenine/2-aminoadipate aminotransferase: ACYUVP_014359 (307189086), ACYUVP_014361 (307189088).
2-Oxoadipate <=> Glutaryl-CoA. 2-Oxoadipate + CoA + NAD+ <=> Glutaryl-CoA + CO2 + NADH + H+ (R01933, EC 1.2.1.-). Catalysed by dihydrolipoyl dehydrogenase: ACYUVP_013346, DLD; 2-oxoglutarate dehydrogenase E2 component (dihydrolipoamide succinyltransferase): DLST.
L-2-Aminoadipate 6-semialdehyde <=> N6-(L-1,3-Dicarboxypropyl)-L-lysine. N6-(L-1,3-Dicarboxypropyl)-L-lysine + NAD+ + H2O <=> L-Glutamate + L-2-Aminoadipate 6-semialdehyde + NADH + H+ (R02313, EC 1.5.1.9). Catalysed by alpha-aminoadipic semialdehyde synthase: AASS (307192099).
N6-(L-1,3-Dicarboxypropyl)-L-lysine <=> L-Lysine. N6-(L-1,3-Dicarboxypropyl)-L-lysine + NADP+ + H2O <=> L-Lysine + 2-Oxoglutarate + NADPH + H+ (R00716, EC 1.5.1.8). Catalysed by alpha-aminoadipic semialdehyde synthase: AASS.
Cephalosporin C <=> (7R)-7-(5-Carboxy-5-oxopentanoyl)aminocephalosporinate. Cephalosporin C + H2O + Oxygen <=> (7R)-7-(5-Carboxy-5-oxopentanoyl)aminocephalosporinate + Ammonia + Hydrogen peroxide (R07400, EC 1.4.3.3). Catalysed by D-amino-acid oxidase: DAO (307197561).
L-Arginine <=> L-Citrulline. 2 L-Arginine + 4 Oxygen + 3 NADPH + 3 H+ <=> 2 Nitric oxide + 2 L-Citrulline + 3 NADP+ + 4 H2O (R00557, EC 1.14.13.39). Catalysed by nitric-oxide synthase, brain: NOS1 (307197007); nitric-oxide synthase, inducible: NOS2 (307177055).
L-Arginine <=> Agmatine. L-Arginine <=> Agmatine + CO2 (R00566, EC 4.1.1.19). Catalysed by arginine decarboxylase: AZIN2 (307194404).
Propanoyl-CoA <=> (S)-Methylmalonyl-CoA. ATP + Propanoyl-CoA + HCO3- <=> ADP + Orthophosphate + (S)-Methylmalonyl-CoA (R01859, EC 6.4.1.3). Catalysed by propionyl-CoA carboxylase alpha subunit: PCCA (307176931); propionyl-CoA carboxylase beta subunit: PCCB (307186732).
Isocitrate <=> 2-Oxoglutarate. Isocitrate + NAD+ <=> 2-Oxoglutarate + CO2 + NADH + H+ (R00709, EC 1.1.1.41). Catalysed by isocitrate dehydrogenase (NAD+): IDH3G (307180331), IDH3A (307181069), IDH3B (307197849).
Isocitrate <=> Oxalosuccinate. Isocitrate + NADP+ <=> Oxalosuccinate + NADPH + H+ (R01899, EC 1.1.1.42). Catalysed by isocitrate dehydrogenase: IDH2 (307181705), IDH1 (307188010).
Oxalosuccinate <=> 2-Oxoglutarate. Oxalosuccinate <=> 2-Oxoglutarate + CO2 (R00268, EC 1.1.1.42). Catalysed by isocitrate dehydrogenase: IDH2, IDH1.
(S)-Malate <=> Fumarate. (S)-Malate <=> Fumarate + H2O (R01082, EC 4.2.1.2). Catalysed by fumarate hydratase, class II: FH (307177826).
D-Glucose 1-phosphate <=> alpha-D-Glucose 6-phosphate (R00959, EC 5.4.2.2). Catalysed by phosphoglucomutase: PGM1 (307186822).
6-Phospho-D-gluconate <=> D-Ribulose 5-phosphate. 6-Phospho-D-gluconate + NADP+ <=> D-Ribulose 5-phosphate + CO2 + NADPH + H+ (R01528, EC 1.1.1.44). Catalysed by 6-phosphogluconate dehydrogenase: PGD (307192415).
6-Phospho-D-gluconate <=> D-Ribulose 5-phosphate. 6-Phospho-D-gluconate + NAD+ <=> D-Ribulose 5-phosphate + CO2 + NADH + H+ (R10221, EC 1.1.1.343). Catalysed by 6-phosphogluconate dehydrogenase: PGD.
D-Glucose 1-phosphate <=> D-Glucose 6-phosphate (R08639, EC 5.4.2.2). Catalysed by phosphoglucomutase: PGM1.
D-Glucose 6-phosphate <=> D-Glucose. ATP + D-Glucose <=> ADP + D-Glucose 6-phosphate (R00299, EC 2.7.1.1). Catalysed by hexokinase: HK1 (307175356), HKDC1 (307175357), HK3 (307183602), HK2 (307195949).
D-Glucono-1,5-lactone <=> D-Gluconic acid. D-Glucono-1,5-lactone + H2O <=> D-Gluconic acid (R01519, EC 3.1.1.17). Catalysed by gluconolactonase: RGN (307180480).
D-Gluconic acid <=> 6-Phospho-D-gluconate. ATP + D-Gluconic acid <=> ADP + 6-Phospho-D-gluconate (R01737, EC 2.7.1.12). Catalysed by gluconokinase: IDNK (307189506).
D-Glucose 6-phosphate <=> D-Glucose. D-Glucose 6-phosphate + H2O <=> D-Glucose + Orthophosphate (R00303, EC 3.1.3.9). Catalysed by glucose-6-phosphatase: G6PC1 (307177843), G6PC3 (307178008), G6PC2 (307187625).
D-Glucose 6-phosphate <=> 1D-myo-Inositol 3-phosphate (R07324, EC 5.5.1.4). Catalysed by myo-inositol-1-phosphate synthase: ISYNA1 (307183562).
Starch <=> D-Glucose 1-phosphate. Starch + Orthophosphate <=> Amylose + D-Glucose 1-phosphate (R02111, EC 2.4.1.1). Catalysed by glycogen debranching enzyme: AGL (307190155).
Succinate <=> Succinyl-CoA. GTP + Succinate + CoA <=> GDP + Orthophosphate + Succinyl-CoA (R00432, EC 6.2.1.4). Catalysed by succinyl-CoA synthetase alpha subunit: SUCLG1 (307196217); succinyl-CoA synthetase beta subunit: SUCLA2 (307176918), SUCLG2 (307193289).
Succinate <=> Succinyl-CoA. ITP + Succinate + CoA <=> IDP + Orthophosphate + Succinyl-CoA (R00727, EC 6.2.1.4). Catalysed by succinyl-CoA synthetase alpha subunit: SUCLG1; succinyl-CoA synthetase beta subunit: SUCLA2, SUCLG2.
Succinate <=> Fumarate. Quinone + Succinate <=> Hydroquinone + Fumarate (R02164, EC 1.3.5.1). Catalysed by succinate dehydrogenase (ubiquinone) cytochrome b560 subunit: SDHC (307195392).
Cadaverine <=> 5-Aminopentanal. Cadaverine + H2O + Oxygen <=> 5-Aminopentanal + Ammonia + Hydrogen peroxide (R06740, EC 1.4.3.21). Catalysed by primary-amine oxidase: AOC2, AOC3.
AMP <=> ADP. ADP + H2O <=> AMP + Orthophosphate (R00122, EC 3.6.1.5). Catalysed by apyrase: ENTPD1, ENTPD3.
AMP <=> ADP. ATP + AMP <=> 2 ADP (R00127, EC 2.7.4.3). Catalysed by adenylate kinase: AK6 (307183469).
IMP <=> 1-(5'-Phosphoribosyl)-5-formamido-4-imidazolecarboxamide. IMP + H2O <=> 1-(5'-Phosphoribosyl)-5-formamido-4-imidazolecarboxamide (R01127, EC 3.5.4.10). Catalysed by phosphoribosylaminoimidazolecarboxamide formyltransferase / IMP cyclohydrolase: ATIC (307187798).
Xanthosine 5'-phosphate <=> Xanthine. Xanthosine 5'-phosphate + Diphosphate <=> Xanthine + 5-Phospho-alpha-D-ribose 1-diphosphate (R02142, EC 2.4.2.8). Catalysed by hypoxanthine phosphoribosyltransferase: ACYUVP_012583 (307187310), ACYUVP_013441 (307188168).
Xanthosine 5'-phosphate <=> Xanthosine. Xanthosine 5'-phosphate + H2O <=> Xanthosine + Orthophosphate (R02719, EC 3.1.3.5). Catalysed by 5'-nucleotidase: NT5C2 (307175581), NT5M (307177515), NT5C (307178223), NT5C1A (307190927), NT5C1B (307196595).
L-Asparagine <=> L-Aspartate. L-Asparagine + H2O <=> L-Aspartate + Ammonia (R00485, EC 3.5.1.1). Catalysed by L-asparaginase / beta-aspartyl-peptidase: ASRGL1 (307190701).
L-Asparagine <=> L-Aspartate. ATP + L-Aspartate + L-Glutamine + H2O <=> AMP + Diphosphate + L-Asparagine + L-Glutamate (R00578, EC 6.3.5.4). Catalysed by asparagine synthase (glutamine-hydrolysing): ASNS (307191456).
N-Acetylornithine <=> L-Ornithine. N-Acetylornithine + H2O <=> Acetate + L-Ornithine (R00669, EC 3.5.1.14). Catalysed by aminoacylase: ACYUVP_018740 (307193467).
(S)-Lactate <=> Pyruvate. (S)-Lactate + NAD+ <=> Pyruvate + NADH + H+ (R00703, EC 1.1.1.27). Catalysed by L-lactate dehydrogenase: ACYUVP_004143 (307178870), LDHA (307189791), LDHB (307193634), ACYUVP_020550 (307195277).
Ethanol <=> Acetaldehyde. Ethanol + NADP+ <=> Acetaldehyde + NADPH + H+ (R00746, EC 1.1.1.2). Catalysed by alcohol dehydrogenase (NADP+): AKR1A1 (307177099).
Ethanol <=> Acetaldehyde. Ethanol + NAD+ <=> Acetaldehyde + NADH + H+ (R00754, EC 1.1.1.1). Catalysed by S-(hydroxymethyl)glutathione dehydrogenase / alcohol dehydrogenase: ACYUVP_010667 (307185394), ACYUVP_016795 (307191522).
5-Phosphoribosylamine <=> 5-Phospho-alpha-D-ribose 1-diphosphate. 5-Phosphoribosylamine + Diphosphate + L-Glutamate <=> L-Glutamine + 5-Phospho-alpha-D-ribose 1-diphosphate + H2O (R01072, EC 2.4.2.14). Catalysed by amidophosphoribosyltransferase: PPAT (307185225), ACYUVP_023144 (307197871).
Butanoyl-CoA <=> Crotonoyl-CoA. Butanoyl-CoA + FAD <=> FADH2 + Crotonoyl-CoA (R01175, EC 1.3.3.6, 1.3.8.7). Catalysed by acyl-CoA oxidase: ACOX1, ACOX3; acyl-CoA dehydrogenase: ACADM (307177225).
alpha-D-Glucose <=> beta-D-Glucose (R01602, EC 5.1.3.3). Catalysed by aldose 1-epimerase: GALM (307195884).
beta-D-Glucose <=> beta-D-Glucose 6-phosphate. ATP + beta-D-Glucose <=> ADP + beta-D-Glucose 6-phosphate (R01600, EC 2.7.1.1). Catalysed by hexokinase: HK1, HKDC1, HK3, HK2.
alpha-D-Glucose <=> alpha-D-Glucose 6-phosphate. ATP + alpha-D-Glucose <=> ADP + alpha-D-Glucose 6-phosphate (R01786, EC 2.7.1.1). Catalysed by hexokinase: HK1, HKDC1, HK3, HK2.
(S)-3-Hydroxybutanoyl-CoA <=> Acetoacetyl-CoA. (S)-3-Hydroxybutanoyl-CoA + NAD+ <=> Acetoacetyl-CoA + NADH + H+ (R01975, EC 1.1.1.35). Catalysed by enoyl-CoA hydratase / 3-hydroxyacyl-CoA dehydrogenase / 3,2-trans-enoyl-CoA isomerase: EHHADH (307186570).
Bilirubin beta-diglucuronide <=> D-Urobilinogen. Bilirubin beta-diglucuronide + 2 H2O + 3 Reduced acceptor <=> D-Urobilinogen + 2 D-Glucuronate + 3 Acceptor (R04979, EC 3.2.1.31). Catalysed by beta-glucuronidase: GUSB (307198635).
Bilirubin <=> Biliverdin. Bilirubin + NAD+ <=> Biliverdin + NADH + H+ (R02391, EC 1.3.1.24). Catalysed by biliverdin reductase: BLVRA (307191669).
Bilirubin <=> Biliverdin. Bilirubin + NADP+ <=> Biliverdin + NADPH + H+ (R02393, EC 1.3.1.24). Catalysed by biliverdin reductase: BLVRA.
Long-chain acyl-CoA <=> Long-chain fatty acid. Long-chain acyl-CoA + H2O <=> Long-chain fatty acid + CoA (R09450, EC 3.1.2.2). Catalysed by acyl-coenzyme A thioesterase THEM4: THEM4 (307190206); acyl-coenzyme A thioesterase 7: ACOT7 (307195760).
(S)-3-Hydroxybutanoyl-CoA <=> Crotonoyl-CoA. (S)-3-Hydroxybutanoyl-CoA <=> Crotonoyl-CoA + H2O (R03026, EC 4.2.1.17). Catalysed by enoyl-CoA hydratase: ECHS1 (307174967); enoyl-CoA hydratase / 3-hydroxyacyl-CoA dehydrogenase / 3,2-trans-enoyl-CoA isomerase: EHHADH; enoyl-CoA hydratase / long-chain 3-hydroxyacyl-CoA dehydrogenase: HADHA (307195789).
(S)-2-Methylbutanoyl-CoA <=> 2-Methylbut-2-enoyl-CoA. (S)-2-Methylbutanoyl-CoA + Acceptor <=> 2-Methylbut-2-enoyl-CoA + Reduced acceptor (R03172, EC 1.3.8.7). Catalysed by acyl-CoA dehydrogenase: ACADM.
Lathosterol <=> 5alpha-Cholest-8-en-3beta-ol (R03353, EC 5.3.3.5). Catalysed by cholestenol Delta-isomerase: EBP.
5-Phosphoribosylamine <=> 5'-Phosphoribosylglycinamide. ATP + 5-Phosphoribosylamine + Glycine <=> ADP + Orthophosphate + 5'-Phosphoribosylglycinamide (R04144, EC 6.3.4.13). Catalysed by phosphoribosylamine--glycine ligase / phosphoribosylglycinamide formyltransferase / phosphoribosylformylglycinamidine cyclo-ligase: GART (307187284).
5'-Phosphoribosylglycinamide <=> 5'-Phosphoribosyl-N-formylglycinamide. 10-Formyltetrahydrofolate + 5'-Phosphoribosylglycinamide <=> Tetrahydrofolate + 5'-Phosphoribosyl-N-formylglycinamide (R04325, EC 2.1.2.2). Catalysed by phosphoribosylamine--glycine ligase / phosphoribosylglycinamide formyltransferase / phosphoribosylformylglycinamidine cyclo-ligase: GART.
5'-Phosphoribosyl-N-formylglycinamide <=> 2-(Formamido)-N1-(5'-phosphoribosyl)acetamidine. ATP + 5'-Phosphoribosyl-N-formylglycinamide + L-Glutamine + H2O <=> ADP + Orthophosphate + 2-(Formamido)-N1-(5'-phosphoribosyl)acetamidine + L-Glutamate (R04463, EC 6.3.5.3). Catalysed by phosphoribosylformylglycinamidine synthase: PFAS (307178079).
2-(Formamido)-N1-(5'-phosphoribosyl)acetamidine <=> Aminoimidazole ribotide. ATP + 2-(Formamido)-N1-(5'-phosphoribosyl)acetamidine <=> ADP + Orthophosphate + Aminoimidazole ribotide (R04208, EC 6.3.3.1). Catalysed by phosphoribosylamine--glycine ligase / phosphoribosylglycinamide formyltransferase / phosphoribosylformylglycinamidine cyclo-ligase: GART.
1-(5'-Phosphoribosyl)-5-amino-4-imidazolecarboxamide <=> 1-(5'-Phosphoribosyl)-5-formamido-4-imidazolecarboxamide. 10-Formyltetrahydrofolate + 1-(5'-Phosphoribosyl)-5-amino-4-imidazolecarboxamide <=> Tetrahydrofolate + 1-(5'-Phosphoribosyl)-5-formamido-4-imidazolecarboxamide (R04560, EC 2.1.2.3). Catalysed by phosphoribosylaminoimidazolecarboxamide formyltransferase / IMP cyclohydrolase: ATIC.
(2S,3S)-3-Hydroxy-2-methylbutanoyl-CoA <=> 2-Methylacetoacetyl-CoA. (2S,3S)-3-Hydroxy-2-methylbutanoyl-CoA + NAD+ <=> 2-Methylacetoacetyl-CoA + NADH + H+ (R04203, EC 1.1.1.35). Catalysed by enoyl-CoA hydratase / 3-hydroxyacyl-CoA dehydrogenase / 3,2-trans-enoyl-CoA isomerase: EHHADH.
(2S,3S)-3-Hydroxy-2-methylbutanoyl-CoA <=> 2-Methylbut-2-enoyl-CoA. (2S,3S)-3-Hydroxy-2-methylbutanoyl-CoA <=> 2-Methylbut-2-enoyl-CoA + H2O (R04204, EC 4.2.1.17). Catalysed by enoyl-CoA hydratase: ECHS1; enoyl-CoA hydratase / 3-hydroxyacyl-CoA dehydrogenase / 3,2-trans-enoyl-CoA isomerase: EHHADH; enoyl-CoA hydratase / long-chain 3-hydroxyacyl-CoA dehydrogenase: HADHA.
1,7-Dimethylxanthine <=> Caffeine. Caffeine + NADPH + Oxygen + H+ <=> 1,7-Dimethylxanthine + NADP+ + Formaldehyde + H2O (R07939, EC 1.14.14.1). Catalysed by cytochrome P450 family 1 subfamily A2: CYP1A2 (307182522).
1,7-Dimethylxanthine <=> 5-Acetylamino-6-formylamino-3-methyluracil (R07940, EC 2.3.1.5). Catalysed by arylamine N-acetyltransferase: ACYUVP_004869 (307179596).
Very-long-chain (3R)-3-hydroxyacyl-CoA <=> Very-long-chain 3-oxoacyl-CoA. Very-long-chain (3R)-3-hydroxyacyl-CoA + NADP+ <=> Very-long-chain 3-oxoacyl-CoA + NADPH + H+ (R10826, EC 1.1.1.330). Catalysed by 17beta-estradiol 17-dehydrogenase / very-long-chain 3-oxoacyl-CoA reductase: HSD17B12 (307191045).
Very-long-chain trans-2,3-dehydroacyl-CoA <=> Very-long-chain acyl-CoA. Very-long-chain acyl-CoA + NADP+ <=> Very-long-chain trans-2,3-dehydroacyl-CoA + NADPH + H+ (R10828, EC 1.3.1.93). Catalysed by very-long-chain enoyl-CoA reductase: TECR (307184420).
UDP-glucose <=> D-Glucose 1-phosphate. UDP-glucose + H2O <=> UMP + D-Glucose 1-phosphate (R00287, EC 3.6.1.9). Catalysed by ectonucleotide pyrophosphatase/phosphodiesterase family member 1/3: ENPP3 (307195644), ENPP1 (307195646).
D-Fructose <=> D-Fructose 6-phosphate. ATP + D-Fructose <=> ADP + D-Fructose 6-phosphate (R00760, EC 2.7.1.1). Catalysed by hexokinase: HK1, HKDC1, HK3, HK2.
Sucrose <=> D-Fructose. Sucrose + H2O <=> D-Fructose + D-Glucose (R00801, EC 3.2.1.10, 3.2.1.20, 3.2.1.48). Catalysed by sucrase-isomaltase: SI (307187384); lysosomal alpha-glucosidase: GAA (307177441); neutral alpha-glucosidase C: GANC (307178571).
(S)-3-Methyl-2-oxopentanoic acid + Enzyme N6-(lipoyl)lysine <=> [Dihydrolipoyllysine-residue (2-methylpropanoyl)transferase] S-(2-methylbutanoyl)dihydrolipoyllysine + CO2 (R04225, EC 1.2.4.4). Catalysed by 2-oxoisovalerate dehydrogenase E1 component subunit alpha: BCKDHA (307178888).
Enzyme N6-(dihydrolipoyl)lysine + NAD+ <=> Enzyme N6-(lipoyl)lysine + NADH + H+ (R07618, EC 1.8.1.4). Catalysed by dihydrolipoyl dehydrogenase: ACYUVP_013346, DLD.

## Other genes on the map
BPNT2 (307175886): Golgi-resident PAP phosphatase [K15759; EC 3.1.3.7]

## Modules complete in this genome
C10-C20 isoprenoid biosynthesis, non-plant eukaryotes (M00367)
Heme biosynthesis, animals and fungi, glycine => heme (M00868)
